ecModel (SysBioChalmers/EnzymeConstrained_humanModels): N-glycan synthesis
Organism: Homo sapiens
40 reactions and 21 genes.
The model file names no subsystems; reactions are grouped by the subsystem or pathway that their identifiers have in BiGG, VMH, KEGG or MetaCyc, so a group may be only a fragment of its pathway.

1. Dolichol-Phosphate Phosphohydrolase, Human (Liver), EC 3.1.3.51
   0.1 dolichyl-phosphate-D-mannose + 0.1 G00006 => 0.1 dolichyl-phosphate + H+ + 0.1 (Alpha-D-Mannosyl)5-Beta-D-Mannosyl-Diacetylchitobiosyldiphosphodolichol, Human Liver Homolog  (endoplasmic reticulum)

2. Dolichyl-Phosphate-Glucose-Glycolipid Alpha-Glucosyltransferase (Liver) (No1)
   0.1 dolichyl-phosphate [endoplasmic reticulum] + H2O [endoplasmic reticulum] + 5.08751e-08 prot_Q5BKT4 [extracellular] => 0.1 dolichol [endoplasmic reticulum] + Pi [endoplasmic reticulum]
   Genes: ALG10

3. Dolichol Diffusion, Human (Liver), EC 3.6.1.43
   0.1 dolichol [endoplasmic reticulum] => 0.1 dolichol [cytosol]

4. Dolichol Diffusion, Human (Liver) (reversible), EC 3.6.1.43
   0.1 dolichol [cytosol] => 0.1 dolichol [endoplasmic reticulum]

5. Dolichyl-Phosphate D-Mannosyltransferase (Liver) (arm)
   0.1 dolichyl-phosphate-D-mannose + 0.1 (Alpha-D-Mannosyl)5-Beta-D-Mannosyl-Diacetylchitobiosyldiphosphodolichol, Human Liver Homolog => pmet_DOLPMT_L  (endoplasmic reticulum)
   Genes: DPM1 or DPM2 or DPM3

6. GDPmannose:Chitobiosyldiphosphodolichol Beta-D-Mannosyltransferase (Liver) (No1)
   GDP-mannose [cytosol] + 0.1 N,N-chitobiosyldiphosphodolichol [cytosol] + 95.7854 prot_Q9BT22 [extracellular] => 0.1 beta-D-mannosyldiacetylchitobiosyldiphosphodolichol [cytosol] + GDP [cytosol] + H+ [cytosol]
   Genes: ALG1

7. Glycolipid 1, 3-Alpha-D-Mannosyltransferase (Liver) (No1)
   0.1 beta-D-mannosyldiacetylchitobiosyldiphosphodolichol [cytosol] + GDP-mannose [cytosol] + 95.7854 prot_Q9H553 [extracellular] => 0.1 alpha-D-mannosyl-beta-D-mannosyl-diacetylchitobiosyldiphosphodolichol [cytosol] + GDP [cytosol] + H+ [cytosol]
   Genes: ALG2

8. Dolichyl-Phosphate-Glucose-Glycolipid Alpha-Glucosyltransferase (Liver) (No1)
   0.1 dolichyl-D-glucosyl-phosphate [endoplasmic reticulum] + 0.1 G10598 [endoplasmic reticulum] + 5.08751e-08 prot_Q9Y672 [extracellular] => 0.1 dolichyl-phosphate [endoplasmic reticulum] + 0.1 G10599 [endoplasmic reticulum] + H+ [endoplasmic reticulum]
   Genes: ALG6

9. Dolichyl-Phosphate-Glucose-Glycolipid Alpha-Glucosyltransferase (Liver) (No1)
   0.1 dolichyl-D-glucosyl-phosphate [endoplasmic reticulum] + 0.1 G10599 [endoplasmic reticulum] + 5.08751e-08 prot_Q9BVK2 [extracellular] => 0.1 (Glc)3 (GlcNAc)2 (Man)9 (PP-Dol)1 [endoplasmic reticulum] + 0.1 dolichyl-phosphate [endoplasmic reticulum] + H+ [endoplasmic reticulum]
   Genes: ALG8

10. Dolichyl-Diphosphooligosaccharide:Protein-L-Asparagine Oligopolysaccharidotransferase (Liver), EC 2.4.1.119
   0.1 (Glc)3 (GlcNAc)2 (Man)9 (PP-Dol)1 + L-asparagine => (alpha-D-Glucosyl)3-(alpha-D-mannosyl)8-beta-D-mannosyl-diacetylchitobiosyl-L-asparagine (protein) + 0.1 dolichyl-diphosphate + H+  (endoplasmic reticulum)
   Genes: RPN2 or DAD1 or RPN1 or DDOST

11. Dolichyl-Diphosphate Phosphohydrolase, Human (Liver) (No1)
   0.1 dolichyl-diphosphate [endoplasmic reticulum] + H2O [endoplasmic reticulum] + 1.15741e-06 prot_Q86YN1 [extracellular] => 0.1 dolichyl-phosphate [endoplasmic reticulum] + H+ [endoplasmic reticulum] + Pi [endoplasmic reticulum]
   Genes: DOLPP1

12. Dolichyl-Phosphate-Mannose-Glycolipid Alpha-Mannosyltransferase (Liver) (No1)
   0.1 dolichyl-phosphate-D-mannose [endoplasmic reticulum] + 0.1 (Alpha-D-Mannosyl)6-Beta-D-Mannosyl-Diacetylchitobiosyldiphosphodolichol, Human Liver Homolog [endoplasmic reticulum] + 5.08751e-08 prot_Q92685 [extracellular] => 0.1 dolichyl-phosphate [endoplasmic reticulum] + H+ [endoplasmic reticulum] + 0.1 (Alpha-D-Mannosyl)7-Beta-D-Mannosyl-Diacetylchitobiosyldiphosphodolichol, Human Liver Homolog [endoplasmic reticulum]
   Genes: ALG3

13. Dolichyl-Phosphate-Mannose-Glycolipid Alpha-Mannosyltransferase (Liver) (No1)
   0.1 dolichyl-phosphate [cytosol] + GDP-mannose [cytosol] + 95.7854 prot_Q9BV10 [extracellular] => 0.1 dolichyl-phosphate-D-mannose [cytosol] + GDP [cytosol]
   Genes: ALG12

14. UDP-GlcNac:Dolichol-Phosphate GlcNac Phosphotransferase (Liver) (No1)
   0.1 dolichyl-phosphate [cytosol] + UDP-N-acetylglucosamine [cytosol] + 0.000179211 prot_Q9H3H5 [extracellular] => 0.1 N-acetyl-D-glucosaminyldiphosphodolichol [cytosol] + UMP [cytosol]
   Genes: DPAGT1

15. UDPglucose:Dolichyl-Phosphate Beta-D-Glucosyltransferase (Liver) (No1)
   0.1 dolichyl-phosphate [cytosol] + UDP-glucose [cytosol] + 3.85802e-06 prot_Q9Y673 [extracellular] => UDP [cytosol] + 0.1 dolichyl-D-glucosyl-phosphate [cytosol]
   Genes: ALG5

16. Dolichyl-Diphosphooligosaccharide:Protein-L-Asparagine Oligopolysaccharidotransferase (Uterus), EC 2.4.1.119
   L-asparagine + 0.1 (Alpha-D-Glucosyl)3-(Alpha-D-Mannosyl)8-Beta-D-Mannosyl-Diacetylchitobiosyldiphosphodolichol, Human Uterine Homolog => (alpha-D-Glucosyl)3-(alpha-D-mannosyl)8-beta-D-mannosyl-diacetylchitobiosyl-L-asparagine (protein) + H+ + 0.1 Dolichol Diphosphate, Human Uterine Homolog  (endoplasmic reticulum)
   Genes: RPN2 or DAD1 or RPN1 or DDOST

17. Dolichyl-Diphosphate Phosphohydrolase, Human (Uterus) (No1)
   H2O [endoplasmic reticulum] + 0.1 Dolichol Diphosphate, Human Uterine Homolog [endoplasmic reticulum] + 1.15741e-06 prot_Q86YN1 [extracellular] => H+ [endoplasmic reticulum] + Pi [endoplasmic reticulum] + 0.1 Dolichyl Phosphate [endoplasmic reticulum]
   Genes: DOLPP1

18. Dolichyl-Phosphate-Glucose-Glycolipid Alpha-Glucosyltransferase (Uterus) (No1)
   H2O [endoplasmic reticulum] + 0.1 Dolichyl Phosphate [endoplasmic reticulum] + 5.08751e-08 prot_Q5BKT4 [extracellular] => Pi [endoplasmic reticulum] + 0.1 Dolichol, Human Uterine Homolog [endoplasmic reticulum]
   Genes: ALG10

19. Dolichol Diffusion, Human (Uterus), EC 3.6.1.43
   0.1 Dolichol, Human Uterine Homolog [endoplasmic reticulum] => 0.1 Dolichol, Human Uterine Homolog [cytosol]

20. Dolichol Kinase, Human (Uterus), EC 2.7.1.108
   CTP + 0.1 Dolichol, Human Uterine Homolog => CDP + H+ + 0.1 Dolichyl Phosphate  (cytosol)

21. Dolichyl-Phosphate-Mannose-Glycolipid Alpha-Mannosyltransferase (Uterus) (No1)
   GDP-mannose [cytosol] + 0.1 Dolichyl Phosphate [cytosol] + 95.7854 prot_Q9BV10 [extracellular] => GDP [cytosol] + 0.1 Dolichyl Phosphate D-Mannose, Human Uterine Homolog [cytosol]
   Genes: ALG12

22. Dolichol-Phosphate Mannose Flippase (Uterus), EC 3.1.4.48
   0.1 Dolichyl Phosphate D-Mannose, Human Uterine Homolog [cytosol] => 0.1 Dolichyl Phosphate D-Mannose, Human Uterine Homolog [endoplasmic reticulum]

23. Dolichol-Phosphate Phosphohydrolase, Human (Uterus), EC 3.1.3.51
   0.1 Dolichyl Phosphate D-Mannose, Human Uterine Homolog + 0.1 (Alpha-D-Mannosyl)4-Beta-D-Mannosyl-Diacetylchitobiosyldiphosphodolichol, Human Uterine Homolog => H+ + 0.1 Dolichyl Phosphate + 0.1 (Alpha-D-Mannosyl)5-Beta-D-Mannosyl-Diacetylchitobiosyldiphosphodolichol, Human Uterine Homolog  (endoplasmic reticulum)

24. Dolichyl-Phosphate D-Mannosyltransferase (Uterus) (arm)
   0.1 Dolichyl Phosphate D-Mannose, Human Uterine Homolog + 0.1 (Alpha-D-Mannosyl)5-Beta-D-Mannosyl-Diacetylchitobiosyldiphosphodolichol, Human Uterine Homolog => pmet_DOLPMT_U  (endoplasmic reticulum)
   Genes: DPM1 or DPM2 or DPM3

25. Dolichyl-Phosphate-Mannose-Glycolipid Alpha-Mannosyltransferase (Uterus), EC 2.4.1.130
   0.1 Dolichyl Phosphate D-Mannose, Human Uterine Homolog + 0.1 (Alpha-D-Mannosyl)7-Beta-D-Mannosyl-Diacetylchitobiosyldiphosphodolichol, Human Uterine Homolog => H+ + 0.1 Dolichyl Phosphate + 0.1 (Alpha-D-Mannosyl)8-Beta-D-Mannosyl-Diacetylchitobiosyldiphosphodolichol, Human Uterine Homolog  (endoplasmic reticulum)
   Genes: DPM1 or DPM2 or DPM3

26. Dolichol Phosphate Flippase (Uterus)
   0.1 Dolichyl Beta-D-Glucosyl Phosphate, Human Uterine Homolog + 0.1 (Alpha-D-Mannosyl)8-Beta-D-Mannosyl-Diacetylchitobiosyldiphosphodolichol, Human Uterine Homolog => H+ + 0.1 Dolichyl Phosphate + 0.1 Alpha-D-Glucosyl-(Alpha-D-Mannosyl)8-Beta-D-Mannosyl-Diacetylchitobiosyldiphosphodolichol, Human Uterine Homolog  (endoplasmic reticulum)

27. Dolichyl-Phosphate-Glucose-Glycolipid Alpha-Glucosyltransferase (Uterus) (No1)
   0.1 Dolichyl Beta-D-Glucosyl Phosphate, Human Uterine Homolog [endoplasmic reticulum] + 0.1 Alpha-D-Glucosyl-(Alpha-D-Mannosyl)8-Beta-D-Mannosyl-Diacetylchitobiosyldiphosphodolichol, Human Uterine Homolog [endoplasmic reticulum] + 5.08751e-08 prot_Q9Y672 [extracellular] => H+ [endoplasmic reticulum] + 0.1 Dolichyl Phosphate [endoplasmic reticulum] + 0.1 (Alpha-D-Glucosyl)2-(Alpha-D-Mannosyl)8-Beta-D-Mannosyl-Diacetylchitobiosyldiphosphodolichol, Human Uterine Homolog [endoplasmic reticulum]
   Genes: ALG6

28. Dolichyl-Phosphate-Glucose-Glycolipid Alpha-Glucosyltransferase (Uterus) (No1)
   0.1 Dolichyl Beta-D-Glucosyl Phosphate, Human Uterine Homolog [endoplasmic reticulum] + 0.1 (Alpha-D-Glucosyl)2-(Alpha-D-Mannosyl)8-Beta-D-Mannosyl-Diacetylchitobiosyldiphosphodolichol, Human Uterine Homolog [endoplasmic reticulum] + 5.08751e-08 prot_Q9BVK2 [extracellular] => H+ [endoplasmic reticulum] + 0.1 Dolichyl Phosphate [endoplasmic reticulum] + 0.1 (Alpha-D-Glucosyl)3-(Alpha-D-Mannosyl)8-Beta-D-Mannosyl-Diacetylchitobiosyldiphosphodolichol, Human Uterine Homolog [endoplasmic reticulum]
   Genes: ALG8

29. Dolichyl-Phosphate-Mannose-Glycolipid Alpha-Mannosyltransferase (Uterus) (No1)
   0.1 Dolichyl Phosphate D-Mannose, Human Uterine Homolog [endoplasmic reticulum] + 0.1 (Alpha-D-Mannosyl)6-Beta-D-Mannosyl-Diacetylchitobiosyldiphosphodolichol, Human Uterine Homolog [endoplasmic reticulum] + 5.08751e-08 prot_Q92685 [extracellular] => H+ [endoplasmic reticulum] + 0.1 Dolichyl Phosphate [endoplasmic reticulum] + 0.1 (Alpha-D-Mannosyl)7-Beta-D-Mannosyl-Diacetylchitobiosyldiphosphodolichol, Human Uterine Homolog [endoplasmic reticulum]
   Genes: ALG3

30. UDP-GlcNac:Dolichol-Phosphate GlcNac Phosphotransferase (Uterus) (No1)
   UDP-N-acetylglucosamine [cytosol] + 0.1 Dolichyl Phosphate [cytosol] + 0.000179211 prot_Q9H3H5 [extracellular] => UMP [cytosol] + 0.1 N-Acetyl-D-Glucosaminyldiphosphodolichol, Human Uterine Homolog [cytosol]
   Genes: DPAGT1

31. UDP-GlcNac:N-Acetyl-D-Glucosaminyl Diphosphodolichol N-Acetyl-D-Glucosaminyltransferase (Uterus), EC 2.4.1.141
   UDP-N-acetylglucosamine + 0.1 N-Acetyl-D-Glucosaminyldiphosphodolichol, Human Uterine Homolog => H+ + UDP + 0.1 N,N-Diacetylchitobiosyldiphosphodolichol, Human Uterine Homolog  (cytosol)
   Genes: GYG2 or GYS1 or GYS2 or GYG1

32. GDPmannose:Chitobiosyldiphosphodolichol Beta-D-Mannosyltransferase (Uterus) (No1)
   GDP-mannose [cytosol] + 0.1 N,N-Diacetylchitobiosyldiphosphodolichol, Human Uterine Homolog [cytosol] + 95.7854 prot_Q9BT22 [extracellular] => GDP [cytosol] + H+ [cytosol] + 0.1 Beta-D-Mannosyldiacetylchitobiosyldiphosphodolichol, Human Uterine Homolog [cytosol]
   Genes: ALG1

33. Glycolipid 1, 3-Alpha-D-Mannosyltransferase (Uterus) (No1)
   GDP-mannose [cytosol] + 0.1 Beta-D-Mannosyldiacetylchitobiosyldiphosphodolichol, Human Uterine Homolog [cytosol] + 95.7854 prot_Q9H553 [extracellular] => GDP [cytosol] + H+ [cytosol] + 0.1 Alpha-D-Mannosyl-Beta-D-Mannosyl-Diacylchitobiosyldiphosphodolichol, Human Uterine Homolog [cytosol]
   Genes: ALG2

34. Glycolipid 1, 6-Alpha-D-Mannosyltransferase (Uterus), EC 2.4.1.38
   GDP-mannose + 0.1 Alpha-D-Mannosyl-Beta-D-Mannosyl-Diacylchitobiosyldiphosphodolichol, Human Uterine Homolog => GDP + H+ + 0.1 (Alpha-D-Mannosyl)2-Beta-D-Mannosyl-Diacetylchitobiosyldiphosphodolichol, Human Uterine Homolog  (cytosol)

35. Glycolipid 1, 2-Alpha-D-Mannosyltransferase (Uterus), EC 2.4.1.131
   GDP-mannose + 0.1 (Alpha-D-Mannosyl)2-Beta-D-Mannosyl-Diacetylchitobiosyldiphosphodolichol, Human Uterine Homolog => GDP + H+ + 0.1 (Alpha-D-Mannosyl)3-Beta-D-Mannosyl-Diacetylchitodiphosphodolichol, Human Uterine Homolog  (cytosol)

36. Glycolipid 1, 2-Alpha-D-Mannosyltransferase (Uterus), EC 2.4.1.131
   GDP-mannose + 0.1 (Alpha-D-Mannosyl)3-Beta-D-Mannosyl-Diacetylchitodiphosphodolichol, Human Uterine Homolog => GDP + H+ + 0.1 (Alpha-D-Mannosyl)4-Beta-D-Mannosyl-Diacetylchitobiosyldiphosphodolichol, Human Uterine Homolog  (cytosol)

37. Transport of (Alpha-D-Mannosyl)4-Beta-D-Mannosyl-Diacetylchitobiosyldiphosphodolichol Flippase
   (Alpha-D-Mannosyl)4-Beta-D-Mannosyl-Diacetylchitobiosyldiphosphodolichol, Human Uterine Homolog [cytosol] => (Alpha-D-Mannosyl)4-Beta-D-Mannosyl-Diacetylchitobiosyldiphosphodolichol, Human Uterine Homolog [endoplasmic reticulum]

38. UDPglucose:Dolichyl-Phosphate Beta-D-Glucosyltransferase (Uterus) (No1)
   UDP-glucose [cytosol] + 0.1 Dolichyl Phosphate [cytosol] + 3.85802e-06 prot_Q9Y673 [extracellular] => UDP [cytosol] + 0.1 Dolichyl Beta-D-Glucosyl Phosphate, Human Uterine Homolog [cytosol]
   Genes: ALG5

39. Dolichyl Beta-D-Glucosyl Phosphate Flippase (Uterus)
   0.1 Dolichyl Beta-D-Glucosyl Phosphate, Human Uterine Homolog [cytosol] => 0.1 Dolichyl Beta-D-Glucosyl Phosphate, Human Uterine Homolog [endoplasmic reticulum]

40. Dolichol Diffusion, Human (Uterus) (reversible), EC 3.6.1.43
   0.1 Dolichol, Human Uterine Homolog [cytosol] => 0.1 Dolichol, Human Uterine Homolog [endoplasmic reticulum]

Genes: RPN2, DAD1, RPN1, DDOST, DPM1, DPM2, DPM3, GYG2, GYS1, GYS2, GYG1, ALG1, DOLPP1, ALG6, ALG8, ALG10, ALG3, ALG12, ALG2, DPAGT1, ALG5